One subsystem of JCP8151B.KEGGprot (emmamglass/reconstructor), a genome-scale metabolic model of an organism or community that the file does not name: 6 reactions and 15 genes.
The model file names no subsystems; reactions are grouped by the subsystem or pathway that their identifiers have in BiGG, VMH, KEGG or MetaCyc, so a group may be only a fragment of its pathway.
The model names genes by KEGG entries, such as tsm:ASU32_13775. These are probably homologs, not this organism's own genes.

- Selenite + 3 NADPH + 4 H+ <=> 3 H2O + 3 NADP + Selenide in the cytosol. Hydrogen selenide:NADP+ oxidoreductase (EC 1.8.1.-, 1.8.1.9), encoded by tsm:ASU32_13775 or psyh:D0S48_18060 or gvg:HMPREF0421_20118 or cmr:Cycma_1744.
- AH2 + Selenocysteine <=> A + L-Alanine + Selenide in the cytosol. CHLREDRAFT_179884 aminotransferase-like protein [SP:A8JGE3_CHLRE] (EC 4.4.1.16), encoded by cuj:CUL131002_1183c or rvi:RVIR1_05940 or gvg:HMPREF0421_20528.
- Methylselenic acid + 2 NADPH + 3 H+ <=> Methaneselenol + 2 H2O + 2 NADP in the cytosol. methaneselenol:NADP+ oxidoreductase (EC 1.8.1.9), encoded by tsm:ASU32_13775 or psyh:D0S48_18060 or gvg:HMPREF0421_20118 or cmr:Cycma_1744.
- Selenate + ATP <=> PPi + Adenylylselenate in the cytosol. ATP:selenate adenylyltransferase (EC 2.7.7.4), encoded by rpe:RPE_1761 or azt:TSH58p_03810 or gak:X907_0578 or pmob:HG718_01310 or abq:ABAZ39_06030.
- 5-Methyltetrahydropteroyltri-L-glutamate + Selenohomocysteine <=> Tetrahydropteroyltri-L-glutamate + Selenomethionine in the cytosol. 5-methyltetrahydropteroyltri-L-glutamate:L-selenohomocysteine Se-methyltransferase (EC 2.1.1.13, 2.1.1.14), encoded by daa:AKL17_2636 or gvh:HMPREF9231_0819.
- ATP + 2 H+ + Selenomethionine + tRNA(Met) <=> Selenomethionyl-tRNA(Met) + PPi + AMP in the cytosol. Selenomethionine:tRNAMet ligase (AMP-forming) (EC 6.1.1.10), encoded by gvg:HMPREF0421_20283.

Genes: tsm:ASU32_13775, psyh:D0S48_18060, gvg:HMPREF0421_20118, cmr:Cycma_1744, cuj:CUL131002_1183c, rvi:RVIR1_05940, gvg:HMPREF0421_20528, rpe:RPE_1761, azt:TSH58p_03810, gak:X907_0578, pmob:HG718_01310, abq:ABAZ39_06030, daa:AKL17_2636, gvh:HMPREF9231_0819, gvg:HMPREF0421_20283

Subsystem: Selenocompound metabolism